Nucleotide interconversion in Clostridium citroniae WAL-17108
Subsystem of AGORA 1.03 Clostridium citroniae WAL-17108, a genome-scale metabolic model of Clostridium citroniae WAL-17108. It holds 72 reactions and 71 genes.

1. 2,3-Cyclic UMP 3-nucleotidohydrolase (23PDE2)
   2,3-cyclic UMP(1-) + H2O → 3-UMP(2-) + H+  (cytosol)
   Genes: g.27477.CDS.5295 or g.27477.CDS.4730

2. 2,3-Cyclic CMP 3-nucleotidohydrolase (23PDE4)
   2,3-Cyclic CMP + H2O → 3-cmp + H+  (cytosol)
   Genes: g.27477.CDS.4730 or g.27477.CDS.5295

3. 2,3-Cyclic AMP 3-nucleotidohydrolase (23PDE7)
   2,3-Cyclic AMP + H2O → 3-AMP(2-) + H+  (cytosol)
   Genes: g.27477.CDS.4730 or g.27477.CDS.5295

4. 2,3-Cyclic GMP 3-nucleotidohydrolase (23PDE9)
   2,3-Cyclic GMP + H2O → 3-GMP + H+  (cytosol)
   Genes: g.27477.CDS.4730 or g.27477.CDS.5295

5. deoxycytidine kinase (ADAD)
   ATP + Deoxycytidine ⇌ ADP + dCMP + H+  (cytosol)

6. Cytidylate Kinase (dCMP) (CYTK2), EC 2.7.4.13, 2.7.4.14, 2.7.4.25
   ATP + dCMP ⇌ ADP + dCDP  (cytosol)
   Genes: g.27477.CDS.4159 or g.27477.CDS.405 or g.27477.CDS.3369 or g.27477.CDS.5203 or g.27477.CDS.5336 or g.27477.CDS.890 or g.27477.CDS.2641 or g.27477.CDS.35 or g.27477.CDS.3734 or g.27477.CDS.2423

7. adenylate kinase (dCTP) (ADK8)
   AMP + dCTP ⇌ ADP + dCDP  (cytosol)
   Genes: 742733.3.peg.5362

8. Nucleoside-Diphosphate Kinase (ATP:dCDP) (NDPK7), EC 2.7.4.6
   ATP + dCDP ⇌ ADP + dCTP  (cytosol)

9. Adenylate Kinase (ADK1), EC 2.7.4.3
   AMP + ATP ⇌ 2 ADP  (cytosol)
   Genes: 742733.3.peg.5362

10. Adentylate Kinase (GTP) (ADK3), EC 2.7.4.10, 2.7.4.4
   AMP + GTP ⇌ ADP + GDP  (cytosol)
   Genes: 742733.3.peg.5362

11. ADPribose Diphosphatase (ADPRDP), EC 3.6.1.13
   ADPribose + H2O → AMP + 2 H+ + alpha-D-Ribose 5-phosphate  (cytosol)
   Genes: g.27477.CDS.3826 or g.27477.CDS.3524 or g.27477.CDS.5671

12. Adenylosuccinate Synthase (ADSS), EC 6.3.4.4
   L-aspartate(1-) + GTP + IMP → N6-(1,2-Dicarboxyethyl)-AMP + GDP + 2 H+ + phosphate  (cytosol)
   Genes: 742733.3.peg.3554

13. 3, 5-Bisphosphate Nucleotidase (BPNT), EC 3.1.3.7, 3.1.3.97
   H2O + adenosine 3,5-bismonophosphate(4-) → AMP + phosphate  (cytosol)
   Genes: unknown gene

14. ATPcytidine 5-Phosphotransferase (CYTDK1), EC 2.7.1.213, 2.7.1.48
   ATP + Cytidine → ADP + CMP + H+  (cytosol)
   Genes: g.27477.CDS.756

15. cytidine kinase (GTP) (CYTDK2), EC 2.7.1.213, 2.7.1.48
   Cytidine + GTP → CMP + GDP + H+  (cytosol)
   Genes: g.27477.CDS.756

16. Cytidylate Kinase (CMP) (CYTK1), EC 2.7.4.14, 2.7.4.25
   ATP + CMP ⇌ ADP + CDP  (cytosol)
   Genes: g.27477.CDS.2641 or g.27477.CDS.2423 or g.27477.CDS.3734 or g.27477.CDS.35 or g.27477.CDS.4159 or g.27477.CDS.890 or g.27477.CDS.5336 or g.27477.CDS.5203 or g.27477.CDS.405 or g.27477.CDS.3369

17. adenylate kinase (CTP) (ADK5)
   AMP + CTP ⇌ ADP + CDP  (cytosol)
   Genes: 742733.3.peg.5362

18. Nucleoside-Diphosphate Kinase (ATP:CDP) (NDPK3), EC 2.7.4.6
   ATP + CDP ⇌ ADP + CTP  (cytosol)

19. ribonucleoside-triphosphate reductase (CTP) (RNTR3), EC 1.17.4.2
   CTP + Reduced thioredoxin → dCTP + H2O + Oxidized thioredoxin  (cytosol)
   Genes: g.27477.CDS.5425 or g.27477.CDS.4672 or g.27477.CDS.64 or g.27477.CDS.3509

20. Ribonucleoside-Diphosphate Reductase (CDP) (RNDR3), EC 1.17.4.1
   CDP + Reduced thioredoxin → dCDP + H2O + Oxidized thioredoxin  (cytosol)
   Genes: g.27477.CDS.4106 or g.27477.CDS.4765

21. Deoxyuridine Phosphorylase (DURIPP), EC 2.4.2.1, 2.4.2.2, 2.4.2.3
   Deoxyuridine + phosphate ⇌ 2-Deoxy-D-ribose 1-phosphate + uracil  (cytosol)
   Genes: (g.27477.CDS.5219 or g.27477.CDS.2573 or g.27477.CDS.4706 or g.27477.CDS.3256) or g.27477.CDS.935

22. IMP Dehydrogenase (IMPD), EC 1.1.1.205
   H2O + IMP + NAD+ → H+ + NADH + Xanthosine 5-phosphate  (cytosol)
   Genes: 742733.3.peg.3046 or 742733.3.peg.4544

23. GMP Synthase (GMPS2), EC 6.3.5.2
   ATP + L-glutamine + H2O + Xanthosine 5-phosphate → AMP + L-glutamate(1-) + GMP + 2 H+ + Diphosphate  (cytosol)
   Genes: 742733.3.peg.2232 or 742733.3.peg.2798

24. Guanylate Kinase (GMP:ATP) (GK1), EC 2.7.4.8
   ATP + GMP ⇌ ADP + GDP  (cytosol)
   Genes: (g.27477.CDS.793 or g.27477.CDS.5940 or g.27477.CDS.3373) or (g.27477.CDS.3373 or g.27477.CDS.5940 or g.27477.CDS.793)

25. guanylate kinase (GMPdATP) (GK2), EC 2.7.4.8
   dATP + GMP ⇌ dADP + GDP  (cytosol)
   Genes: g.27477.CDS.3373 or g.27477.CDS.5940 or g.27477.CDS.793

26. adenylate kinase (dATP) (ADK7)
   AMP + dATP ⇌ ADP + dADP  (cytosol)
   Genes: 742733.3.peg.5362

27. Nucleoside-Diphosphate Kinase (ATP:dADP) (NDPK8), EC 2.7.4.6
   ATP + dADP ⇌ ADP + dATP  (cytosol)

28. ATP:AMP Phosphotransferase Ec:2.7.4.11 (r0345)
   ATP + dAMP(2-) ⇌ ADP + dADP  (cytosol)
   Genes: g.27477.CDS.5390

29. 5-Nucleotidase (GMP) (NTD9), EC 3.1.3.5
   GMP + H2O → Guanosine + phosphate  (cytosol)
   Genes: g.27477.CDS.2452

30. Guanosine ribohydrolase (GNNUC), EC 3.2.2.1, 3.2.2.8
   Guanosine + H2O → Guanine + D-ribose  (cytosol)
   Genes: g.27477.CDS.3138 or g.27477.CDS.1077 or g.27477.CDS.5392 or g.27477.CDS.1552

31. Guanosine Aminohydrolase (r1384), EC 3.5.4.15
   Guanosine + H2O + H+ ⇌ Ammonium + xanthosine  (cytosol)
   Genes: g.27477.CDS.3612

32. Purine-Nucleoside Phosphorylase (Xanthosine) (PUNP7), EC 2.4.2.-, 2.4.2.1
   phosphate + xanthosine ⇌ alpha-D-Ribose 1-phosphate + Xanthine  (cytosol)
   Genes: g.27477.CDS.5219 or g.27477.CDS.3256 or g.27477.CDS.4706 or g.27477.CDS.2573

33. Purine-Nucleoside Phosphorylase (Adenosine) (PUNP1), EC 2.4.2.1
   Adenosine + phosphate ⇌ Adenine + alpha-D-Ribose 1-phosphate  (cytosol)
   Genes: g.27477.CDS.5219 or g.27477.CDS.4706 or g.27477.CDS.2573 or g.27477.CDS.3256

34. adenine deaminase (ADD), EC 3.5.4.2
   Adenine + H2O + H+ → Hypoxanthine + Ammonium  (cytosol)
   Genes: g.27477.CDS.5225 or g.27477.CDS.2811

35. hypoxanthine dehydrogenase (HXAND), EC 1.17.1.4
   H2O + Hypoxanthine + NAD+ → H+ + NADH + Xanthine  (cytosol)
   Genes: (g.27477.CDS.1764 or g.27477.CDS.225 or g.27477.CDS.1713 or g.27477.CDS.1971 or g.27477.CDS.1461 or g.27477.CDS.833) or (g.27477.CDS.1677 or g.27477.CDS.125 or g.27477.CDS.1919) or (g.27477.CDS.1268 or g.27477.CDS.971 or g.27477.CDS.1358 or g.27477.CDS.1959 or g.27477.CDS.501)

36. Xanthosine hydrolase (XTSNH), EC 3.2.2.1
   H2O + xanthosine → D-ribose + Xanthine  (cytosol)
   Genes: g.27477.CDS.1552 or g.27477.CDS.5392 or g.27477.CDS.1077 or g.27477.CDS.3138

37. 5-Nucleotidase (XMP) (NTD10), EC 3.1.3.5
   H2O + Xanthosine 5-phosphate → phosphate + xanthosine  (cytosol)
   Genes: g.27477.CDS.2452

38. Inosine hydrolase (INSH), EC 3.2.2.1, 3.2.2.2, 3.2.2.8
   H2O + Inosine → Hypoxanthine + D-ribose  (cytosol)
   Genes: g.27477.CDS.5392 or g.27477.CDS.1552 or g.27477.CDS.3138 or g.27477.CDS.1077

39. Nucleoside-Diphosphate Kinase (ATP:GDP) (NDPK1), EC 2.7.4.6
   ATP + GDP ⇌ ADP + GTP  (cytosol)

40. Nucleoside-Diphosphate Kinase (ATP:UDP) (NDPK2), EC 2.7.4.6
   ATP + UDP ⇌ ADP + UTP  (cytosol)

41. CTP Synthase (NH3) (CTPS1), EC 6.3.4.2
   ATP + Ammonium + UTP → ADP + CTP + 2 H+ + phosphate  (cytosol)
   Genes: g.27477.CDS.4886 or g.27477.CDS.1366

42. UTPcytidine 5-phosphotransferase (CYTDK4)
   Cytidine + UTP → CMP + H+ + UDP  (cytosol)
   Genes: g.27477.CDS.756

43. ribonucleoside-triphosphate reductase (UTP) (RNTR4), EC 1.17.4.2
   Reduced thioredoxin + UTP → dUTP + H2O + Oxidized thioredoxin  (cytosol)
   Genes: g.27477.CDS.64 or g.27477.CDS.3509 or g.27477.CDS.4672 or g.27477.CDS.5425

44. adenylate kinase (dUTP) (ADK11)
   AMP + dUTP ⇌ ADP + dUDP  (cytosol)
   Genes: 742733.3.peg.5362

45. Nucleoside-Diphosphate Kinase (ATP:dUDP) (NDPK6), EC 2.7.4.6
   ATP + dUDP ⇌ ADP + dUTP  (cytosol)

46. ATP:dUMP Phosphotransferase (URIDK3)
   ATP + dUMP ⇌ ADP + dUDP  (cytosol)
   Genes: g.27477.CDS.491 or (g.27477.CDS.793 or g.27477.CDS.5940 or g.27477.CDS.3373)

47. Uridine triphosphate:AMP phosphotransferase (UTPATPT)
   AMP + UTP ⇌ ADP + UDP  (cytosol)
   Genes: 742733.3.peg.5362

48. 5-Nucleotidase (dAMP) (NTD6), EC 3.1.3.5, 3.1.3.89
   dAMP(2-) + H2O → 2-deoxyadenosine + phosphate  (cytosol)
   Genes: g.27477.CDS.2452

49. Deoxyadenosine Deaminase (DADA), EC 3.5.4.4
   2-deoxyadenosine + H2O + H+ → Deoxyinosine + Ammonium  (cytosol)
   Genes: g.27477.CDS.1602

50. 5-Nucleotidase (AMP) (NTD7), EC 3.1.3.5
   AMP + H2O → Adenosine + phosphate  (cytosol)
   Genes: g.27477.CDS.2452

51. Adenosine Kinase (ADNK1), EC 2.7.1.20, 2.7.1.74
   Adenosine + ATP → ADP + AMP + H+  (cytosol)
   Genes: g.27477.CDS.5354

52. guanosine-3,5-bis(diphosphate) 3-diphosphatase (PPGPPDP), EC 3.1.7.2
   H2O + Guanosine 3,5-bis(diphosphate) → GDP + Diphosphate  (cytosol)
   Genes: g.27477.CDS.2427

53. Ribonucleoside-Diphosphate Reductase (ADP) (RNDR1), EC 1.17.4.1
   ADP + Reduced thioredoxin → dADP + H2O + Oxidized thioredoxin  (cytosol)
   Genes: g.27477.CDS.4106 or g.27477.CDS.4765

54. Ribonucleoside-Diphosphate Reductase (GDP) (RNDR2), EC 1.17.4.1
   GDP + Reduced thioredoxin → dGDP + H2O + Oxidized thioredoxin  (cytosol)
   Genes: g.27477.CDS.4106 or g.27477.CDS.4765

55. adenylate kinase (dGTP) (ADK9)
   AMP + dGTP ⇌ ADP + dGDP  (cytosol)
   Genes: 742733.3.peg.5362

56. Deoxyguanylate Kinase (dGMP:ATP) (DGK1), EC 2.7.4.12, 2.7.4.13, 2.7.4.8
   ATP + dGMP ⇌ ADP + dGDP  (cytosol)
   Genes: (g.27477.CDS.3373 or g.27477.CDS.5940 or g.27477.CDS.793) or (g.27477.CDS.793 or g.27477.CDS.5940 or g.27477.CDS.3373)

57. Nucleoside-Diphosphate Kinase (ATP:dGDP) (NDPK5), EC 2.7.4.6
   ATP + dGDP ⇌ ADP + dGTP  (cytosol)

58. Nucleoside triphosphate tripolyhydrolase (NTPTP1), EC 3.1.5.1
   dGTP + H2O → Deoxyguanosine + triphosphate(5-)  (cytosol)
   Genes: g.27477.CDS.988 or g.27477.CDS.2168

59. ATP:Deoxyguanosine 5-Phosphotransferase (r0456)
   ATP + Deoxyguanosine → ADP + dGMP + H+  (cytosol)

60. 5-Nucleotidase (dGMP) (NTD8), EC 3.1.3.5, 3.1.3.89
   dGMP + H2O → Deoxyguanosine + phosphate  (cytosol)
   Genes: g.27477.CDS.2452

61. adenylate kinase (Inorganic triphosphate) (ADK2), EC 2.7.4.3
   AMP + triphosphate(5-) ⇌ ADP + Diphosphate  (cytosol)
   Genes: g.27477.CDS.5390

62. Ribonucleoside-Diphosphate Reductase (UDP) (RNDR4), EC 1.17.4.1
   Reduced thioredoxin + UDP → dUDP + H2O + Oxidized thioredoxin  (cytosol)
   Genes: g.27477.CDS.4106 or g.27477.CDS.4765

63. ribonucleoside-triphosphate reductase (ATP) (RNTR1), EC 1.17.4.2
   ATP + Reduced thioredoxin → dATP + H2O + Oxidized thioredoxin  (cytosol)
   Genes: g.27477.CDS.4672 or g.27477.CDS.3509 or g.27477.CDS.64 or g.27477.CDS.5425

64. ribonucleoside-triphosphate reductase (GTP) (RNTR2), EC 1.17.4.2
   GTP + Reduced thioredoxin → dGTP + H2O + Oxidized thioredoxin  (cytosol)
   Genes: g.27477.CDS.5425 or g.27477.CDS.3509 or g.27477.CDS.64 or g.27477.CDS.4672

65. Thymidine Kinase (ATP:Thymidine) (TMDK1), EC 2.7.1.145, 2.7.1.21
   ATP + Thymidine → ADP + dTMP + H+  (cytosol)

66. DTMP Kinase (DTMPK), EC 2.7.4.12, 2.7.4.13, 2.7.4.9
   ATP + dTMP → ADP + dTDP  (cytosol)
   Genes: g.27477.CDS.2285

67. adenylate kinase (dTTP) (ADK10)
   AMP + dTTP ⇌ ADP + dTDP  (cytosol)
   Genes: 742733.3.peg.5362

68. Nucleoside-Diphosphate Kinase (ATP:dTDP) (NDPK4), EC 2.7.4.6
   ATP + dTDP ⇌ ADP + dTTP  (cytosol)

69. Thymidylate Synthase (TMDS), EC 2.1.1.45
   dUMP + 5,10-Methylenetetrahydrofolate → 7,8-Dihydrofolate + dTMP  (cytosol)
   Genes: g.27477.CDS.5664 or g.27477.CDS.204

70. UMP Kinase (UMPK), EC 2.7.4.14, 2.7.4.22, 2.7.4.4
   ATP + UMP ⇌ ADP + UDP  (cytosol)
   Genes: 742733.3.peg.85

71. ITPcytidine 5-phosphotransferase (CYTDK3)
   Cytidine + ITP(3-) → CMP + H+ + IDP(3-)  (cytosol)
   Genes: g.27477.CDS.5203 or g.27477.CDS.5336 or g.27477.CDS.405 or g.27477.CDS.3369 or g.27477.CDS.890 or g.27477.CDS.4159 or g.27477.CDS.35 or g.27477.CDS.2423 or g.27477.CDS.3734 or g.27477.CDS.2641

72. Nucleoside-Diphosphate Kinase (ATP:IDP) (NDPK9), EC 2.7.4.6
   ATP + IDP(3-) ⇌ ADP + ITP(3-)  (cytosol)

Genes: g.27477.CDS.5295, g.27477.CDS.4730, g.27477.CDS.5225, g.27477.CDS.2811, 742733.3.peg.5362, g.27477.CDS.5390, g.27477.CDS.5354, g.27477.CDS.3826, g.27477.CDS.3524, g.27477.CDS.5671, 742733.3.peg.3554, g.27477.CDS.4886, g.27477.CDS.1366, g.27477.CDS.756, g.27477.CDS.5203, g.27477.CDS.5336, g.27477.CDS.405, g.27477.CDS.3369, g.27477.CDS.890, g.27477.CDS.4159, g.27477.CDS.35, g.27477.CDS.2423, g.27477.CDS.3734, g.27477.CDS.2641, g.27477.CDS.1602, g.27477.CDS.3373, g.27477.CDS.5940, g.27477.CDS.793, g.27477.CDS.2285, g.27477.CDS.5219, g.27477.CDS.2573, g.27477.CDS.4706, g.27477.CDS.3256, g.27477.CDS.935, 742733.3.peg.2232, 742733.3.peg.2798, g.27477.CDS.3138, g.27477.CDS.1077, g.27477.CDS.5392, g.27477.CDS.1552, g.27477.CDS.1764, g.27477.CDS.225, g.27477.CDS.1713, g.27477.CDS.1971, g.27477.CDS.1461, g.27477.CDS.833, g.27477.CDS.1677, g.27477.CDS.125, g.27477.CDS.1919, g.27477.CDS.1268, g.27477.CDS.971, g.27477.CDS.1358, g.27477.CDS.1959, g.27477.CDS.501, 742733.3.peg.3046, 742733.3.peg.4544, g.27477.CDS.2452, g.27477.CDS.988, g.27477.CDS.2168, g.27477.CDS.2427, g.27477.CDS.4106, g.27477.CDS.4765, g.27477.CDS.4672, g.27477.CDS.3509, g.27477.CDS.64, g.27477.CDS.5425, g.27477.CDS.5664, g.27477.CDS.204, 742733.3.peg.85, g.27477.CDS.491, g.27477.CDS.3612